Reactions with no subsystem in an organism or community that the file does not name (part 46 of 85)
Subsystem of model_EMatrix_LB_no_low (opencobra/cobratoolbox), a genome-scale metabolic model of an organism or community that the file does not name. It holds 12155 reactions.

4010. tl_elo_b3965_10_rib1
   3650 EF-G.GTP + 280 EF-Tu.GTP.ala1-tRNA + 50 EF-Tu.GTP.ala2-tRNA + 200 EF-Tu.GTP.arg1-tRNA + 30 EF-Tu.GTP.argX-tRNA + 190 EF-Tu.GTP.asn1-tRNA + 210 EF-Tu.GTP.asp1-tRNA + 50 EF-Tu.GTP.cysT-tRNA + 160 EF-Tu.GTP.gln1-tRNA + 60 EF-Tu.GTP.gln2-tRNA + 270 EF-Tu.GTP.glu1-tRNA + 100 EF-Tu.GTP.gly1-tRNA + 20 EF-Tu.GTP.glyU-tRNA + 110 EF-Tu.GTP.hisR-tRNA + 210 EF-Tu.GTP.ile1-tRNA + 230 EF-Tu.GTP.leu1-tRNA + 40 EF-Tu.GTP.leu2-tRNA + 30 EF-Tu.GTP.leuU-tRNA + 10 EF-Tu.GTP.leuW-tRNA + 80 EF-Tu.GTP.leuZ-tRNA + 160 EF-Tu.GTP.lys1-tRNA + 120 EF-Tu.GTP.met1-tRNA + 140 EF-Tu.GTP.phe1-tRNA + 90 EF-Tu.GTP.pro1-tRNA + 10 EF-Tu.GTP.pro2-tRNA + 40 EF-Tu.GTP.proL-tRNA + 10 EF-Tu.GTP.proM-tRNA + 20 EF-Tu.GTP.ser1-tRNA + 10 EF-Tu.GTP.ser2-tRNA + 20 EF-Tu.GTP.ser3-tRNA + 20 EF-Tu.GTP.serT-tRNA + 110 EF-Tu.GTP.serV-tRNA + 90 EF-Tu.GTP.thr1-tRNA + 20 EF-Tu.GTP.thr2-tRNA + 50 EF-Tu.GTP.thr3-tRNA + 30 EF-Tu.GTP.thrU-tRNA + 30 EF-Tu.GTP.trpT-tRNA + 130 EF-Tu.GTP.tyr1-tRNA + 140 EF-Tu.GTP.val1-tRNA + 40 EF-Tu.GTP.val2-tRNA + 40 EF-Tu.GTP.val3-tRNA + 18250 mg2 + rib_ini_b3965_10 -> rib_70_elo1_b3965_10_cplx

4011. tl_elo_b3965_10_rib2
   3640 H2O + rib_70_elo1_b3965_10_cplx -> 3640 EF-G.GDP + 3640 EF-Tu.GDP + 280 ala1_tRNA + 50 ala2_tRNA + 200 arg1_tRNA + 30 argX_tRNA + 190 asn1_tRNA + 210 asp1_tRNA + 50 cysT_tRNA + 10 fmet_tRNA + 160 gln1_tRNA + 60 gln2_tRNA + 270 glu1_tRNA + 100 gly1_tRNA + 20 glyU_tRNA + 7280 H+ + 110 hisR_tRNA + 210 ile1_tRNA + 230 leu1_tRNA + 40 leu2_tRNA + 30 leuU_tRNA + 10 leuW_tRNA + 80 leuZ_tRNA + 150 lys1_tRNA + 120 met1_tRNA + 18250 mg2 + 140 phe1_tRNA + 7280 Phosphate + 90 pro1_tRNA + 10 pro2_tRNA + 40 proL_tRNA + 10 proM_tRNA + rib_70_elo2_b3965_10_cplx + 20 ser1_tRNA + 10 ser2_tRNA + 20 ser3_tRNA + 20 serT_tRNA + 110 serV_tRNA + 90 thr1_tRNA + 20 thr2_tRNA + 50 thr3_tRNA + 30 thrU_tRNA + 30 trpT_tRNA + 130 tyr1_tRNA + 140 val1_tRNA + 40 val2_tRNA + 40 val3_tRNA

4012. tl_elo_b3965_1_rib1
   365 EF-G.GTP + 28 EF-Tu.GTP.ala1-tRNA + 5 EF-Tu.GTP.ala2-tRNA + 20 EF-Tu.GTP.arg1-tRNA + 3 EF-Tu.GTP.argX-tRNA + 19 EF-Tu.GTP.asn1-tRNA + 21 EF-Tu.GTP.asp1-tRNA + 5 EF-Tu.GTP.cysT-tRNA + 16 EF-Tu.GTP.gln1-tRNA + 6 EF-Tu.GTP.gln2-tRNA + 27 EF-Tu.GTP.glu1-tRNA + 10 EF-Tu.GTP.gly1-tRNA + 2 EF-Tu.GTP.glyU-tRNA + 11 EF-Tu.GTP.hisR-tRNA + 21 EF-Tu.GTP.ile1-tRNA + 23 EF-Tu.GTP.leu1-tRNA + 4 EF-Tu.GTP.leu2-tRNA + 3 EF-Tu.GTP.leuU-tRNA + EF-Tu.GTP.leuW-tRNA + 8 EF-Tu.GTP.leuZ-tRNA + 16 EF-Tu.GTP.lys1-tRNA + 12 EF-Tu.GTP.met1-tRNA + 14 EF-Tu.GTP.phe1-tRNA + 9 EF-Tu.GTP.pro1-tRNA + EF-Tu.GTP.pro2-tRNA + 4 EF-Tu.GTP.proL-tRNA + EF-Tu.GTP.proM-tRNA + 2 EF-Tu.GTP.ser1-tRNA + EF-Tu.GTP.ser2-tRNA + 2 EF-Tu.GTP.ser3-tRNA + 2 EF-Tu.GTP.serT-tRNA + 11 EF-Tu.GTP.serV-tRNA + 9 EF-Tu.GTP.thr1-tRNA + 2 EF-Tu.GTP.thr2-tRNA + 5 EF-Tu.GTP.thr3-tRNA + 3 EF-Tu.GTP.thrU-tRNA + 3 EF-Tu.GTP.trpT-tRNA + 13 EF-Tu.GTP.tyr1-tRNA + 14 EF-Tu.GTP.val1-tRNA + 4 EF-Tu.GTP.val2-tRNA + 4 EF-Tu.GTP.val3-tRNA + 1825 mg2 + rib_ini_b3965_1 -> rib_70_elo1_b3965_1_cplx

4013. tl_elo_b3965_1_rib2
   364 H2O + rib_70_elo1_b3965_1_cplx -> 364 EF-G.GDP + 364 EF-Tu.GDP + 28 ala1_tRNA + 5 ala2_tRNA + 20 arg1_tRNA + 3 argX_tRNA + 19 asn1_tRNA + 21 asp1_tRNA + 5 cysT_tRNA + fmet_tRNA + 16 gln1_tRNA + 6 gln2_tRNA + 27 glu1_tRNA + 10 gly1_tRNA + 2 glyU_tRNA + 728 H+ + 11 hisR_tRNA + 21 ile1_tRNA + 23 leu1_tRNA + 4 leu2_tRNA + 3 leuU_tRNA + leuW_tRNA + 8 leuZ_tRNA + 15 lys1_tRNA + 12 met1_tRNA + 1825 mg2 + 14 phe1_tRNA + 728 Phosphate + 9 pro1_tRNA + pro2_tRNA + 4 proL_tRNA + proM_tRNA + rib_70_elo2_b3965_1_cplx + 2 ser1_tRNA + ser2_tRNA + 2 ser3_tRNA + 2 serT_tRNA + 11 serV_tRNA + 9 thr1_tRNA + 2 thr2_tRNA + 5 thr3_tRNA + 3 thrU_tRNA + 3 trpT_tRNA + 13 tyr1_tRNA + 14 val1_tRNA + 4 val2_tRNA + 4 val3_tRNA

4014. tl_elo_b3965_21_rib1
   7665 EF-G.GTP + 588 EF-Tu.GTP.ala1-tRNA + 105 EF-Tu.GTP.ala2-tRNA + 420 EF-Tu.GTP.arg1-tRNA + 63 EF-Tu.GTP.argX-tRNA + 399 EF-Tu.GTP.asn1-tRNA + 441 EF-Tu.GTP.asp1-tRNA + 105 EF-Tu.GTP.cysT-tRNA + 336 EF-Tu.GTP.gln1-tRNA + 126 EF-Tu.GTP.gln2-tRNA + 567 EF-Tu.GTP.glu1-tRNA + 210 EF-Tu.GTP.gly1-tRNA + 42 EF-Tu.GTP.glyU-tRNA + 231 EF-Tu.GTP.hisR-tRNA + 441 EF-Tu.GTP.ile1-tRNA + 483 EF-Tu.GTP.leu1-tRNA + 84 EF-Tu.GTP.leu2-tRNA + 63 EF-Tu.GTP.leuU-tRNA + 21 EF-Tu.GTP.leuW-tRNA + 168 EF-Tu.GTP.leuZ-tRNA + 336 EF-Tu.GTP.lys1-tRNA + 252 EF-Tu.GTP.met1-tRNA + 294 EF-Tu.GTP.phe1-tRNA + 189 EF-Tu.GTP.pro1-tRNA + 21 EF-Tu.GTP.pro2-tRNA + 84 EF-Tu.GTP.proL-tRNA + 21 EF-Tu.GTP.proM-tRNA + 42 EF-Tu.GTP.ser1-tRNA + 21 EF-Tu.GTP.ser2-tRNA + 42 EF-Tu.GTP.ser3-tRNA + 42 EF-Tu.GTP.serT-tRNA + 231 EF-Tu.GTP.serV-tRNA + 189 EF-Tu.GTP.thr1-tRNA + 42 EF-Tu.GTP.thr2-tRNA + 105 EF-Tu.GTP.thr3-tRNA + 63 EF-Tu.GTP.thrU-tRNA + 63 EF-Tu.GTP.trpT-tRNA + 273 EF-Tu.GTP.tyr1-tRNA + 294 EF-Tu.GTP.val1-tRNA + 84 EF-Tu.GTP.val2-tRNA + 84 EF-Tu.GTP.val3-tRNA + 38325 mg2 + rib_ini_b3965_21 -> rib_70_elo1_b3965_21_cplx

4015. tl_elo_b3965_21_rib2
   7644 H2O + rib_70_elo1_b3965_21_cplx -> 7644 EF-G.GDP + 7644 EF-Tu.GDP + 588 ala1_tRNA + 105 ala2_tRNA + 420 arg1_tRNA + 63 argX_tRNA + 399 asn1_tRNA + 441 asp1_tRNA + 105 cysT_tRNA + 21 fmet_tRNA + 336 gln1_tRNA + 126 gln2_tRNA + 567 glu1_tRNA + 210 gly1_tRNA + 42 glyU_tRNA + 15288 H+ + 231 hisR_tRNA + 441 ile1_tRNA + 483 leu1_tRNA + 84 leu2_tRNA + 63 leuU_tRNA + 21 leuW_tRNA + 168 leuZ_tRNA + 315 lys1_tRNA + 252 met1_tRNA + 38325 mg2 + 294 phe1_tRNA + 15288 Phosphate + 189 pro1_tRNA + 21 pro2_tRNA + 84 proL_tRNA + 21 proM_tRNA + rib_70_elo2_b3965_21_cplx + 42 ser1_tRNA + 21 ser2_tRNA + 42 ser3_tRNA + 42 serT_tRNA + 231 serV_tRNA + 189 thr1_tRNA + 42 thr2_tRNA + 105 thr3_tRNA + 63 thrU_tRNA + 63 trpT_tRNA + 273 tyr1_tRNA + 294 val1_tRNA + 84 val2_tRNA + 84 val3_tRNA

4016. tl_elo_b3980_11_rib1
   4323 EF-G.GTP + 286 EF-Tu.GTP.ala1-tRNA + 11 EF-Tu.GTP.ala2-tRNA + 253 EF-Tu.GTP.arg1-tRNA + 77 EF-Tu.GTP.asn1-tRNA + 264 EF-Tu.GTP.asp1-tRNA + 33 EF-Tu.GTP.cysT-tRNA + 88 EF-Tu.GTP.gln1-tRNA + 407 EF-Tu.GTP.glu1-tRNA + 429 EF-Tu.GTP.gly1-tRNA + 11 EF-Tu.GTP.glyU-tRNA + 121 EF-Tu.GTP.hisR-tRNA + 319 EF-Tu.GTP.ile1-tRNA + 297 EF-Tu.GTP.leu1-tRNA + 11 EF-Tu.GTP.leuU-tRNA + 253 EF-Tu.GTP.lys1-tRNA + 110 EF-Tu.GTP.met1-tRNA + 154 EF-Tu.GTP.phe1-tRNA + 209 EF-Tu.GTP.pro1-tRNA + 11 EF-Tu.GTP.proM-tRNA + 33 EF-Tu.GTP.ser1-tRNA + 77 EF-Tu.GTP.ser2-tRNA + 11 EF-Tu.GTP.serV-tRNA + 165 EF-Tu.GTP.thr1-tRNA + 132 EF-Tu.GTP.thr2-tRNA + 11 EF-Tu.GTP.thr3-tRNA + 22 EF-Tu.GTP.thrU-tRNA + 11 EF-Tu.GTP.trpT-tRNA + 110 EF-Tu.GTP.tyr1-tRNA + 154 EF-Tu.GTP.val1-tRNA + 11 EF-Tu.GTP.val2-tRNA + 242 EF-Tu.GTP.val3-tRNA + 21615 mg2 + rib_ini_b3980_11 -> rib_70_elo1_b3980_11_cplx

4017. tl_elo_b3980_11_rib2
   4312 H2O + rib_70_elo1_b3980_11_cplx -> 4312 EF-G.GDP + 4312 EF-Tu.GDP + 286 ala1_tRNA + 11 ala2_tRNA + 253 arg1_tRNA + 77 asn1_tRNA + 264 asp1_tRNA + 33 cysT_tRNA + 11 fmet_tRNA + 88 gln1_tRNA + 407 glu1_tRNA + 429 gly1_tRNA + 11 glyU_tRNA + 8624 H+ + 121 hisR_tRNA + 319 ile1_tRNA + 297 leu1_tRNA + 11 leuU_tRNA + 253 lys1_tRNA + 110 met1_tRNA + 21615 mg2 + 154 phe1_tRNA + 8624 Phosphate + 209 pro1_tRNA + 11 proM_tRNA + rib_70_elo2_b3980_11_cplx + 33 ser1_tRNA + 77 ser2_tRNA + 165 thr1_tRNA + 132 thr2_tRNA + 11 thr3_tRNA + 22 thrU_tRNA + 11 trpT_tRNA + 110 tyr1_tRNA + 154 val1_tRNA + 11 val2_tRNA + 242 val3_tRNA

4018. tl_elo_b3980_1_rib1
   393 EF-G.GTP + 26 EF-Tu.GTP.ala1-tRNA + EF-Tu.GTP.ala2-tRNA + 23 EF-Tu.GTP.arg1-tRNA + 7 EF-Tu.GTP.asn1-tRNA + 24 EF-Tu.GTP.asp1-tRNA + 3 EF-Tu.GTP.cysT-tRNA + 8 EF-Tu.GTP.gln1-tRNA + 37 EF-Tu.GTP.glu1-tRNA + 39 EF-Tu.GTP.gly1-tRNA + EF-Tu.GTP.glyU-tRNA + 11 EF-Tu.GTP.hisR-tRNA + 29 EF-Tu.GTP.ile1-tRNA + 27 EF-Tu.GTP.leu1-tRNA + EF-Tu.GTP.leuU-tRNA + 23 EF-Tu.GTP.lys1-tRNA + 10 EF-Tu.GTP.met1-tRNA + 14 EF-Tu.GTP.phe1-tRNA + 19 EF-Tu.GTP.pro1-tRNA + EF-Tu.GTP.proM-tRNA + 3 EF-Tu.GTP.ser1-tRNA + 7 EF-Tu.GTP.ser2-tRNA + EF-Tu.GTP.serV-tRNA + 15 EF-Tu.GTP.thr1-tRNA + 12 EF-Tu.GTP.thr2-tRNA + EF-Tu.GTP.thr3-tRNA + 2 EF-Tu.GTP.thrU-tRNA + EF-Tu.GTP.trpT-tRNA + 10 EF-Tu.GTP.tyr1-tRNA + 14 EF-Tu.GTP.val1-tRNA + EF-Tu.GTP.val2-tRNA + 22 EF-Tu.GTP.val3-tRNA + 1965 mg2 + rib_ini_b3980_1 -> rib_70_elo1_b3980_1_cplx

4019. tl_elo_b3980_1_rib2
   392 H2O + rib_70_elo1_b3980_1_cplx -> 392 EF-G.GDP + 392 EF-Tu.GDP + 26 ala1_tRNA + ala2_tRNA + 23 arg1_tRNA + 7 asn1_tRNA + 24 asp1_tRNA + 3 cysT_tRNA + fmet_tRNA + 8 gln1_tRNA + 37 glu1_tRNA + 39 gly1_tRNA + glyU_tRNA + 784 H+ + 11 hisR_tRNA + 29 ile1_tRNA + 27 leu1_tRNA + leuU_tRNA + 23 lys1_tRNA + 10 met1_tRNA + 1965 mg2 + 14 phe1_tRNA + 784 Phosphate + 19 pro1_tRNA + proM_tRNA + rib_70_elo2_b3980_1_cplx + 3 ser1_tRNA + 7 ser2_tRNA + 15 thr1_tRNA + 12 thr2_tRNA + thr3_tRNA + 2 thrU_tRNA + trpT_tRNA + 10 tyr1_tRNA + 14 val1_tRNA + val2_tRNA + 22 val3_tRNA

4020. tl_elo_b3980_23_rib1
   9039 EF-G.GTP + 598 EF-Tu.GTP.ala1-tRNA + 23 EF-Tu.GTP.ala2-tRNA + 529 EF-Tu.GTP.arg1-tRNA + 161 EF-Tu.GTP.asn1-tRNA + 552 EF-Tu.GTP.asp1-tRNA + 69 EF-Tu.GTP.cysT-tRNA + 184 EF-Tu.GTP.gln1-tRNA + 851 EF-Tu.GTP.glu1-tRNA + 897 EF-Tu.GTP.gly1-tRNA + 23 EF-Tu.GTP.glyU-tRNA + 253 EF-Tu.GTP.hisR-tRNA + 667 EF-Tu.GTP.ile1-tRNA + 621 EF-Tu.GTP.leu1-tRNA + 23 EF-Tu.GTP.leuU-tRNA + 529 EF-Tu.GTP.lys1-tRNA + 230 EF-Tu.GTP.met1-tRNA + 322 EF-Tu.GTP.phe1-tRNA + 437 EF-Tu.GTP.pro1-tRNA + 23 EF-Tu.GTP.proM-tRNA + 69 EF-Tu.GTP.ser1-tRNA + 161 EF-Tu.GTP.ser2-tRNA + 23 EF-Tu.GTP.serV-tRNA + 345 EF-Tu.GTP.thr1-tRNA + 276 EF-Tu.GTP.thr2-tRNA + 23 EF-Tu.GTP.thr3-tRNA + 46 EF-Tu.GTP.thrU-tRNA + 23 EF-Tu.GTP.trpT-tRNA + 230 EF-Tu.GTP.tyr1-tRNA + 322 EF-Tu.GTP.val1-tRNA + 23 EF-Tu.GTP.val2-tRNA + 506 EF-Tu.GTP.val3-tRNA + 45195 mg2 + rib_ini_b3980_23 -> rib_70_elo1_b3980_23_cplx

4021. tl_elo_b3980_23_rib2
   9016 H2O + rib_70_elo1_b3980_23_cplx -> 9016 EF-G.GDP + 9016 EF-Tu.GDP + 598 ala1_tRNA + 23 ala2_tRNA + 529 arg1_tRNA + 161 asn1_tRNA + 552 asp1_tRNA + 69 cysT_tRNA + 23 fmet_tRNA + 184 gln1_tRNA + 851 glu1_tRNA + 897 gly1_tRNA + 23 glyU_tRNA + 18032 H+ + 253 hisR_tRNA + 667 ile1_tRNA + 621 leu1_tRNA + 23 leuU_tRNA + 529 lys1_tRNA + 230 met1_tRNA + 45195 mg2 + 322 phe1_tRNA + 18032 Phosphate + 437 pro1_tRNA + 23 proM_tRNA + rib_70_elo2_b3980_23_cplx + 69 ser1_tRNA + 161 ser2_tRNA + 345 thr1_tRNA + 276 thr2_tRNA + 23 thr3_tRNA + 46 thrU_tRNA + 23 trpT_tRNA + 230 tyr1_tRNA + 322 val1_tRNA + 23 val2_tRNA + 506 val3_tRNA

4022. tl_elo_b3981_1_rib1
   126 EF-G.GTP + 16 EF-Tu.GTP.ala1-tRNA + 2 EF-Tu.GTP.ala2-tRNA + 8 EF-Tu.GTP.arg1-tRNA + EF-Tu.GTP.argW-tRNA + 2 EF-Tu.GTP.asn1-tRNA + 2 EF-Tu.GTP.asp1-tRNA + EF-Tu.GTP.gln1-tRNA + EF-Tu.GTP.gln2-tRNA + 5 EF-Tu.GTP.glu1-tRNA + 7 EF-Tu.GTP.gly1-tRNA + 2 EF-Tu.GTP.glyT-tRNA + EF-Tu.GTP.glyU-tRNA + EF-Tu.GTP.hisR-tRNA + 9 EF-Tu.GTP.ile1-tRNA + 14 EF-Tu.GTP.leu1-tRNA + 2 EF-Tu.GTP.leu2-tRNA + 2 EF-Tu.GTP.leuU-tRNA + EF-Tu.GTP.leuZ-tRNA + 4 EF-Tu.GTP.lys1-tRNA + 3 EF-Tu.GTP.met1-tRNA + 3 EF-Tu.GTP.phe1-tRNA + 2 EF-Tu.GTP.pro1-tRNA + EF-Tu.GTP.ser1-tRNA + EF-Tu.GTP.serT-tRNA + 2 EF-Tu.GTP.serV-tRNA + 5 EF-Tu.GTP.thr1-tRNA + 2 EF-Tu.GTP.thr2-tRNA + 2 EF-Tu.GTP.thr3-tRNA + 2 EF-Tu.GTP.thrU-tRNA + 3 EF-Tu.GTP.trpT-tRNA + 2 EF-Tu.GTP.tyr1-tRNA + 8 EF-Tu.GTP.val1-tRNA + 5 EF-Tu.GTP.val2-tRNA + 4 EF-Tu.GTP.val3-tRNA + 630 mg2 + rib_ini_b3981_1 -> rib_70_elo1_b3981_1_cplx

4023. tl_elo_b3981_1_rib2
   125 H2O + rib_70_elo1_b3981_1_cplx -> 125 EF-G.GDP + 125 EF-Tu.GDP + 16 ala1_tRNA + 2 ala2_tRNA + 8 arg1_tRNA + argW_tRNA + 2 asn1_tRNA + 2 asp1_tRNA + fmet_tRNA + gln1_tRNA + gln2_tRNA + 5 glu1_tRNA + 7 gly1_tRNA + 2 glyT_tRNA + glyU_tRNA + 250 H+ + hisR_tRNA + 9 ile1_tRNA + 14 leu1_tRNA + 2 leu2_tRNA + 2 leuU_tRNA + leuZ_tRNA + 4 lys1_tRNA + 3 met1_tRNA + 630 mg2 + 2 phe1_tRNA + 250 Phosphate + 2 pro1_tRNA + rib_70_elo2_b3981_1_cplx + ser1_tRNA + serT_tRNA + 2 serV_tRNA + 5 thr1_tRNA + 2 thr2_tRNA + 2 thr3_tRNA + 2 thrU_tRNA + 3 trpT_tRNA + 2 tyr1_tRNA + 8 val1_tRNA + 5 val2_tRNA + 4 val3_tRNA

4024. tl_elo_b3981_3_rib1
   378 EF-G.GTP + 48 EF-Tu.GTP.ala1-tRNA + 6 EF-Tu.GTP.ala2-tRNA + 24 EF-Tu.GTP.arg1-tRNA + 3 EF-Tu.GTP.argW-tRNA + 6 EF-Tu.GTP.asn1-tRNA + 6 EF-Tu.GTP.asp1-tRNA + 3 EF-Tu.GTP.gln1-tRNA + 3 EF-Tu.GTP.gln2-tRNA + 15 EF-Tu.GTP.glu1-tRNA + 21 EF-Tu.GTP.gly1-tRNA + 6 EF-Tu.GTP.glyT-tRNA + 3 EF-Tu.GTP.glyU-tRNA + 3 EF-Tu.GTP.hisR-tRNA + 27 EF-Tu.GTP.ile1-tRNA + 42 EF-Tu.GTP.leu1-tRNA + 6 EF-Tu.GTP.leu2-tRNA + 6 EF-Tu.GTP.leuU-tRNA + 3 EF-Tu.GTP.leuZ-tRNA + 12 EF-Tu.GTP.lys1-tRNA + 9 EF-Tu.GTP.met1-tRNA + 9 EF-Tu.GTP.phe1-tRNA + 6 EF-Tu.GTP.pro1-tRNA + 3 EF-Tu.GTP.ser1-tRNA + 3 EF-Tu.GTP.serT-tRNA + 6 EF-Tu.GTP.serV-tRNA + 15 EF-Tu.GTP.thr1-tRNA + 6 EF-Tu.GTP.thr2-tRNA + 6 EF-Tu.GTP.thr3-tRNA + 6 EF-Tu.GTP.thrU-tRNA + 9 EF-Tu.GTP.trpT-tRNA + 6 EF-Tu.GTP.tyr1-tRNA + 24 EF-Tu.GTP.val1-tRNA + 15 EF-Tu.GTP.val2-tRNA + 12 EF-Tu.GTP.val3-tRNA + 1890 mg2 + rib_ini_b3981_3 -> rib_70_elo1_b3981_3_cplx

4025. tl_elo_b3981_3_rib2
   375 H2O + rib_70_elo1_b3981_3_cplx -> 375 EF-G.GDP + 375 EF-Tu.GDP + 48 ala1_tRNA + 6 ala2_tRNA + 24 arg1_tRNA + 3 argW_tRNA + 6 asn1_tRNA + 6 asp1_tRNA + 3 fmet_tRNA + 3 gln1_tRNA + 3 gln2_tRNA + 15 glu1_tRNA + 21 gly1_tRNA + 6 glyT_tRNA + 3 glyU_tRNA + 750 H+ + 3 hisR_tRNA + 27 ile1_tRNA + 42 leu1_tRNA + 6 leu2_tRNA + 6 leuU_tRNA + 3 leuZ_tRNA + 12 lys1_tRNA + 9 met1_tRNA + 1890 mg2 + 6 phe1_tRNA + 750 Phosphate + 6 pro1_tRNA + rib_70_elo2_b3981_3_cplx + 3 ser1_tRNA + 3 serT_tRNA + 6 serV_tRNA + 15 thr1_tRNA + 6 thr2_tRNA + 6 thr3_tRNA + 6 thrU_tRNA + 9 trpT_tRNA + 6 tyr1_tRNA + 24 val1_tRNA + 15 val2_tRNA + 12 val3_tRNA

4026. tl_elo_b3981_7_rib1
   882 EF-G.GTP + 112 EF-Tu.GTP.ala1-tRNA + 14 EF-Tu.GTP.ala2-tRNA + 56 EF-Tu.GTP.arg1-tRNA + 7 EF-Tu.GTP.argW-tRNA + 14 EF-Tu.GTP.asn1-tRNA + 14 EF-Tu.GTP.asp1-tRNA + 7 EF-Tu.GTP.gln1-tRNA + 7 EF-Tu.GTP.gln2-tRNA + 35 EF-Tu.GTP.glu1-tRNA + 49 EF-Tu.GTP.gly1-tRNA + 14 EF-Tu.GTP.glyT-tRNA + 7 EF-Tu.GTP.glyU-tRNA + 7 EF-Tu.GTP.hisR-tRNA + 63 EF-Tu.GTP.ile1-tRNA + 98 EF-Tu.GTP.leu1-tRNA + 14 EF-Tu.GTP.leu2-tRNA + 14 EF-Tu.GTP.leuU-tRNA + 7 EF-Tu.GTP.leuZ-tRNA + 28 EF-Tu.GTP.lys1-tRNA + 21 EF-Tu.GTP.met1-tRNA + 21 EF-Tu.GTP.phe1-tRNA + 14 EF-Tu.GTP.pro1-tRNA + 7 EF-Tu.GTP.ser1-tRNA + 7 EF-Tu.GTP.serT-tRNA + 14 EF-Tu.GTP.serV-tRNA + 35 EF-Tu.GTP.thr1-tRNA + 14 EF-Tu.GTP.thr2-tRNA + 14 EF-Tu.GTP.thr3-tRNA + 14 EF-Tu.GTP.thrU-tRNA + 21 EF-Tu.GTP.trpT-tRNA + 14 EF-Tu.GTP.tyr1-tRNA + 56 EF-Tu.GTP.val1-tRNA + 35 EF-Tu.GTP.val2-tRNA + 28 EF-Tu.GTP.val3-tRNA + 4410 mg2 + rib_ini_b3981_7 -> rib_70_elo1_b3981_7_cplx

4027. tl_elo_b3981_7_rib2
   875 H2O + rib_70_elo1_b3981_7_cplx -> 875 EF-G.GDP + 875 EF-Tu.GDP + 112 ala1_tRNA + 14 ala2_tRNA + 56 arg1_tRNA + 7 argW_tRNA + 14 asn1_tRNA + 14 asp1_tRNA + 7 fmet_tRNA + 7 gln1_tRNA + 7 gln2_tRNA + 35 glu1_tRNA + 49 gly1_tRNA + 14 glyT_tRNA + 7 glyU_tRNA + 1750 H+ + 7 hisR_tRNA + 63 ile1_tRNA + 98 leu1_tRNA + 14 leu2_tRNA + 14 leuU_tRNA + 7 leuZ_tRNA + 28 lys1_tRNA + 21 met1_tRNA + 4410 mg2 + 14 phe1_tRNA + 1750 Phosphate + 14 pro1_tRNA + rib_70_elo2_b3981_7_cplx + 7 ser1_tRNA + 7 serT_tRNA + 14 serV_tRNA + 35 thr1_tRNA + 14 thr2_tRNA + 14 thr3_tRNA + 14 thrU_tRNA + 21 trpT_tRNA + 14 tyr1_tRNA + 56 val1_tRNA + 35 val2_tRNA + 28 val3_tRNA

4028. tl_elo_b3982_10_rib1
   1800 EF-G.GTP + 80 EF-Tu.GTP.ala1-tRNA + 10 EF-Tu.GTP.ala2-tRNA + 150 EF-Tu.GTP.arg1-tRNA + 50 EF-Tu.GTP.asn1-tRNA + 100 EF-Tu.GTP.asp1-tRNA + 60 EF-Tu.GTP.gln1-tRNA + 170 EF-Tu.GTP.glu1-tRNA + 140 EF-Tu.GTP.gly1-tRNA + 30 EF-Tu.GTP.hisR-tRNA + 60 EF-Tu.GTP.ile1-tRNA + 60 EF-Tu.GTP.leu1-tRNA + 10 EF-Tu.GTP.leu2-tRNA + 10 EF-Tu.GTP.leuU-tRNA + 10 EF-Tu.GTP.leuZ-tRNA + 110 EF-Tu.GTP.lys1-tRNA + 70 EF-Tu.GTP.met1-tRNA + 110 EF-Tu.GTP.phe1-tRNA + 60 EF-Tu.GTP.pro1-tRNA + 30 EF-Tu.GTP.pro2-tRNA + 20 EF-Tu.GTP.proM-tRNA + 20 EF-Tu.GTP.ser1-tRNA + 40 EF-Tu.GTP.ser2-tRNA + 10 EF-Tu.GTP.ser3-tRNA + 50 EF-Tu.GTP.serV-tRNA + 20 EF-Tu.GTP.thr1-tRNA + 10 EF-Tu.GTP.thr2-tRNA + 20 EF-Tu.GTP.thr3-tRNA + 20 EF-Tu.GTP.trpT-tRNA + 30 EF-Tu.GTP.tyr1-tRNA + 100 EF-Tu.GTP.val1-tRNA + 50 EF-Tu.GTP.val2-tRNA + 90 EF-Tu.GTP.val3-tRNA + 9000 mg2 + rib_ini_b3982_10 -> rib_70_elo1_b3982_10_cplx

4029. tl_elo_b3982_10_rib2
   1790 H2O + rib_70_elo1_b3982_10_cplx -> 1790 EF-G.GDP + 1790 EF-Tu.GDP + 80 ala1_tRNA + 150 arg1_tRNA + 50 asn1_tRNA + 100 asp1_tRNA + 10 fmet_tRNA + 60 gln1_tRNA + 170 glu1_tRNA + 140 gly1_tRNA + 3580 H+ + 30 hisR_tRNA + 60 ile1_tRNA + 60 leu1_tRNA + 10 leu2_tRNA + 10 leuU_tRNA + 10 leuZ_tRNA + 110 lys1_tRNA + 70 met1_tRNA + 9000 mg2 + 110 phe1_tRNA + 3580 Phosphate + 60 pro1_tRNA + 30 pro2_tRNA + 20 proM_tRNA + rib_70_elo2_b3982_10_cplx + 20 ser1_tRNA + 40 ser2_tRNA + 10 ser3_tRNA + 50 serV_tRNA + 20 thr1_tRNA + 10 thr2_tRNA + 20 thr3_tRNA + 20 trpT_tRNA + 30 tyr1_tRNA + 100 val1_tRNA + 50 val2_tRNA + 90 val3_tRNA

4030. tl_elo_b3982_1_rib1
   180 EF-G.GTP + 8 EF-Tu.GTP.ala1-tRNA + EF-Tu.GTP.ala2-tRNA + 15 EF-Tu.GTP.arg1-tRNA + 5 EF-Tu.GTP.asn1-tRNA + 10 EF-Tu.GTP.asp1-tRNA + 6 EF-Tu.GTP.gln1-tRNA + 17 EF-Tu.GTP.glu1-tRNA + 14 EF-Tu.GTP.gly1-tRNA + 3 EF-Tu.GTP.hisR-tRNA + 6 EF-Tu.GTP.ile1-tRNA + 6 EF-Tu.GTP.leu1-tRNA + EF-Tu.GTP.leu2-tRNA + EF-Tu.GTP.leuU-tRNA + EF-Tu.GTP.leuZ-tRNA + 11 EF-Tu.GTP.lys1-tRNA + 7 EF-Tu.GTP.met1-tRNA + 11 EF-Tu.GTP.phe1-tRNA + 6 EF-Tu.GTP.pro1-tRNA + 3 EF-Tu.GTP.pro2-tRNA + 2 EF-Tu.GTP.proM-tRNA + 2 EF-Tu.GTP.ser1-tRNA + 4 EF-Tu.GTP.ser2-tRNA + EF-Tu.GTP.ser3-tRNA + 5 EF-Tu.GTP.serV-tRNA + 2 EF-Tu.GTP.thr1-tRNA + EF-Tu.GTP.thr2-tRNA + 2 EF-Tu.GTP.thr3-tRNA + 2 EF-Tu.GTP.trpT-tRNA + 3 EF-Tu.GTP.tyr1-tRNA + 10 EF-Tu.GTP.val1-tRNA + 5 EF-Tu.GTP.val2-tRNA + 9 EF-Tu.GTP.val3-tRNA + 900 mg2 + rib_ini_b3982_1 -> rib_70_elo1_b3982_1_cplx

4031. tl_elo_b3982_1_rib2
   179 H2O + rib_70_elo1_b3982_1_cplx -> 179 EF-G.GDP + 179 EF-Tu.GDP + 8 ala1_tRNA + 15 arg1_tRNA + 5 asn1_tRNA + 10 asp1_tRNA + fmet_tRNA + 6 gln1_tRNA + 17 glu1_tRNA + 14 gly1_tRNA + 358 H+ + 3 hisR_tRNA + 6 ile1_tRNA + 6 leu1_tRNA + leu2_tRNA + leuU_tRNA + leuZ_tRNA + 11 lys1_tRNA + 7 met1_tRNA + 900 mg2 + 11 phe1_tRNA + 358 Phosphate + 6 pro1_tRNA + 3 pro2_tRNA + 2 proM_tRNA + rib_70_elo2_b3982_1_cplx + 2 ser1_tRNA + 4 ser2_tRNA + ser3_tRNA + 5 serV_tRNA + 2 thr1_tRNA + thr2_tRNA + 2 thr3_tRNA + 2 trpT_tRNA + 3 tyr1_tRNA + 10 val1_tRNA + 5 val2_tRNA + 9 val3_tRNA

4032. tl_elo_b3982_5_rib1
   900 EF-G.GTP + 40 EF-Tu.GTP.ala1-tRNA + 5 EF-Tu.GTP.ala2-tRNA + 75 EF-Tu.GTP.arg1-tRNA + 25 EF-Tu.GTP.asn1-tRNA + 50 EF-Tu.GTP.asp1-tRNA + 30 EF-Tu.GTP.gln1-tRNA + 85 EF-Tu.GTP.glu1-tRNA + 70 EF-Tu.GTP.gly1-tRNA + 15 EF-Tu.GTP.hisR-tRNA + 30 EF-Tu.GTP.ile1-tRNA + 30 EF-Tu.GTP.leu1-tRNA + 5 EF-Tu.GTP.leu2-tRNA + 5 EF-Tu.GTP.leuU-tRNA + 5 EF-Tu.GTP.leuZ-tRNA + 55 EF-Tu.GTP.lys1-tRNA + 35 EF-Tu.GTP.met1-tRNA + 55 EF-Tu.GTP.phe1-tRNA + 30 EF-Tu.GTP.pro1-tRNA + 15 EF-Tu.GTP.pro2-tRNA + 10 EF-Tu.GTP.proM-tRNA + 10 EF-Tu.GTP.ser1-tRNA + 20 EF-Tu.GTP.ser2-tRNA + 5 EF-Tu.GTP.ser3-tRNA + 25 EF-Tu.GTP.serV-tRNA + 10 EF-Tu.GTP.thr1-tRNA + 5 EF-Tu.GTP.thr2-tRNA + 10 EF-Tu.GTP.thr3-tRNA + 10 EF-Tu.GTP.trpT-tRNA + 15 EF-Tu.GTP.tyr1-tRNA + 50 EF-Tu.GTP.val1-tRNA + 25 EF-Tu.GTP.val2-tRNA + 45 EF-Tu.GTP.val3-tRNA + 4500 mg2 + rib_ini_b3982_5 -> rib_70_elo1_b3982_5_cplx

4033. tl_elo_b3982_5_rib2
   895 H2O + rib_70_elo1_b3982_5_cplx -> 895 EF-G.GDP + 895 EF-Tu.GDP + 40 ala1_tRNA + 75 arg1_tRNA + 25 asn1_tRNA + 50 asp1_tRNA + 5 fmet_tRNA + 30 gln1_tRNA + 85 glu1_tRNA + 70 gly1_tRNA + 1790 H+ + 15 hisR_tRNA + 30 ile1_tRNA + 30 leu1_tRNA + 5 leu2_tRNA + 5 leuU_tRNA + 5 leuZ_tRNA + 55 lys1_tRNA + 35 met1_tRNA + 4500 mg2 + 55 phe1_tRNA + 1790 Phosphate + 30 pro1_tRNA + 15 pro2_tRNA + 10 proM_tRNA + rib_70_elo2_b3982_5_cplx + 10 ser1_tRNA + 20 ser2_tRNA + 5 ser3_tRNA + 25 serV_tRNA + 10 thr1_tRNA + 5 thr2_tRNA + 10 thr3_tRNA + 10 trpT_tRNA + 15 tyr1_tRNA + 50 val1_tRNA + 25 val2_tRNA + 45 val3_tRNA

4034. tl_elo_b3983_1_rib1
   141 EF-G.GTP + 17 EF-Tu.GTP.ala1-tRNA + 3 EF-Tu.GTP.ala2-tRNA + 4 EF-Tu.GTP.arg1-tRNA + 4 EF-Tu.GTP.asn1-tRNA + 6 EF-Tu.GTP.asp1-tRNA + EF-Tu.GTP.cysT-tRNA + 6 EF-Tu.GTP.gln1-tRNA + EF-Tu.GTP.gln2-tRNA + 6 EF-Tu.GTP.glu1-tRNA + 12 EF-Tu.GTP.gly1-tRNA + 9 EF-Tu.GTP.ile1-tRNA + 7 EF-Tu.GTP.leu1-tRNA + 15 EF-Tu.GTP.lys1-tRNA + 5 EF-Tu.GTP.met1-tRNA + 4 EF-Tu.GTP.phe1-tRNA + 8 EF-Tu.GTP.pro1-tRNA + EF-Tu.GTP.proM-tRNA + 5 EF-Tu.GTP.ser1-tRNA + 2 EF-Tu.GTP.ser2-tRNA + EF-Tu.GTP.serV-tRNA + 4 EF-Tu.GTP.thr1-tRNA + 5 EF-Tu.GTP.thr2-tRNA + 2 EF-Tu.GTP.tyr1-tRNA + 8 EF-Tu.GTP.val1-tRNA + EF-Tu.GTP.val2-tRNA + 4 EF-Tu.GTP.val3-tRNA + 705 mg2 + rib_ini_b3983_1 -> rib_70_elo1_b3983_1_cplx

4035. tl_elo_b3983_1_rib2
   140 H2O + rib_70_elo1_b3983_1_cplx -> 140 EF-G.GDP + 140 EF-Tu.GDP + 17 ala1_tRNA + 3 ala2_tRNA + 4 arg1_tRNA + 4 asn1_tRNA + 5 asp1_tRNA + cysT_tRNA + fmet_tRNA + 6 gln1_tRNA + gln2_tRNA + 6 glu1_tRNA + 12 gly1_tRNA + 280 H+ + 9 ile1_tRNA + 7 leu1_tRNA + 15 lys1_tRNA + 5 met1_tRNA + 705 mg2 + 4 phe1_tRNA + 280 Phosphate + 8 pro1_tRNA + proM_tRNA + rib_70_elo2_b3983_1_cplx + 5 ser1_tRNA + 2 ser2_tRNA + serV_tRNA + 4 thr1_tRNA + 5 thr2_tRNA + 2 tyr1_tRNA + 8 val1_tRNA + val2_tRNA + 4 val3_tRNA

4036. tl_elo_b3983_4_rib1
   564 EF-G.GTP + 68 EF-Tu.GTP.ala1-tRNA + 12 EF-Tu.GTP.ala2-tRNA + 16 EF-Tu.GTP.arg1-tRNA + 16 EF-Tu.GTP.asn1-tRNA + 24 EF-Tu.GTP.asp1-tRNA + 4 EF-Tu.GTP.cysT-tRNA + 24 EF-Tu.GTP.gln1-tRNA + 4 EF-Tu.GTP.gln2-tRNA + 24 EF-Tu.GTP.glu1-tRNA + 48 EF-Tu.GTP.gly1-tRNA + 36 EF-Tu.GTP.ile1-tRNA + 28 EF-Tu.GTP.leu1-tRNA + 60 EF-Tu.GTP.lys1-tRNA + 20 EF-Tu.GTP.met1-tRNA + 16 EF-Tu.GTP.phe1-tRNA + 32 EF-Tu.GTP.pro1-tRNA + 4 EF-Tu.GTP.proM-tRNA + 20 EF-Tu.GTP.ser1-tRNA + 8 EF-Tu.GTP.ser2-tRNA + 4 EF-Tu.GTP.serV-tRNA + 16 EF-Tu.GTP.thr1-tRNA + 20 EF-Tu.GTP.thr2-tRNA + 8 EF-Tu.GTP.tyr1-tRNA + 32 EF-Tu.GTP.val1-tRNA + 4 EF-Tu.GTP.val2-tRNA + 16 EF-Tu.GTP.val3-tRNA + 2820 mg2 + rib_ini_b3983_4 -> rib_70_elo1_b3983_4_cplx

4037. tl_elo_b3983_4_rib2
   560 H2O + rib_70_elo1_b3983_4_cplx -> 560 EF-G.GDP + 560 EF-Tu.GDP + 68 ala1_tRNA + 12 ala2_tRNA + 16 arg1_tRNA + 16 asn1_tRNA + 20 asp1_tRNA + 4 cysT_tRNA + 4 fmet_tRNA + 24 gln1_tRNA + 4 gln2_tRNA + 24 glu1_tRNA + 48 gly1_tRNA + 1120 H+ + 36 ile1_tRNA + 28 leu1_tRNA + 60 lys1_tRNA + 20 met1_tRNA + 2820 mg2 + 16 phe1_tRNA + 1120 Phosphate + 32 pro1_tRNA + 4 proM_tRNA + rib_70_elo2_b3983_4_cplx + 20 ser1_tRNA + 8 ser2_tRNA + 4 serV_tRNA + 16 thr1_tRNA + 20 thr2_tRNA + 8 tyr1_tRNA + 32 val1_tRNA + 4 val2_tRNA + 16 val3_tRNA

4038. tl_elo_b3983_8_rib1
   1128 EF-G.GTP + 136 EF-Tu.GTP.ala1-tRNA + 24 EF-Tu.GTP.ala2-tRNA + 32 EF-Tu.GTP.arg1-tRNA + 32 EF-Tu.GTP.asn1-tRNA + 48 EF-Tu.GTP.asp1-tRNA + 8 EF-Tu.GTP.cysT-tRNA + 48 EF-Tu.GTP.gln1-tRNA + 8 EF-Tu.GTP.gln2-tRNA + 48 EF-Tu.GTP.glu1-tRNA + 96 EF-Tu.GTP.gly1-tRNA + 72 EF-Tu.GTP.ile1-tRNA + 56 EF-Tu.GTP.leu1-tRNA + 120 EF-Tu.GTP.lys1-tRNA + 40 EF-Tu.GTP.met1-tRNA + 32 EF-Tu.GTP.phe1-tRNA + 64 EF-Tu.GTP.pro1-tRNA + 8 EF-Tu.GTP.proM-tRNA + 40 EF-Tu.GTP.ser1-tRNA + 16 EF-Tu.GTP.ser2-tRNA + 8 EF-Tu.GTP.serV-tRNA + 32 EF-Tu.GTP.thr1-tRNA + 40 EF-Tu.GTP.thr2-tRNA + 16 EF-Tu.GTP.tyr1-tRNA + 64 EF-Tu.GTP.val1-tRNA + 8 EF-Tu.GTP.val2-tRNA + 32 EF-Tu.GTP.val3-tRNA + 5640 mg2 + rib_ini_b3983_8 -> rib_70_elo1_b3983_8_cplx

4039. tl_elo_b3983_8_rib2
   1120 H2O + rib_70_elo1_b3983_8_cplx -> 1120 EF-G.GDP + 1120 EF-Tu.GDP + 136 ala1_tRNA + 24 ala2_tRNA + 32 arg1_tRNA + 32 asn1_tRNA + 40 asp1_tRNA + 8 cysT_tRNA + 8 fmet_tRNA + 48 gln1_tRNA + 8 gln2_tRNA + 48 glu1_tRNA + 96 gly1_tRNA + 2240 H+ + 72 ile1_tRNA + 56 leu1_tRNA + 120 lys1_tRNA + 40 met1_tRNA + 5640 mg2 + 32 phe1_tRNA + 2240 Phosphate + 64 pro1_tRNA + 8 proM_tRNA + rib_70_elo2_b3983_8_cplx + 40 ser1_tRNA + 16 ser2_tRNA + 8 serV_tRNA + 32 thr1_tRNA + 40 thr2_tRNA + 16 tyr1_tRNA + 64 val1_tRNA + 8 val2_tRNA + 32 val3_tRNA

4040. tl_elo_b3984_13_rib1
   3029 EF-G.GTP + 416 EF-Tu.GTP.ala1-tRNA + 13 EF-Tu.GTP.ala2-tRNA + 143 EF-Tu.GTP.arg1-tRNA + 156 EF-Tu.GTP.asn1-tRNA + 182 EF-Tu.GTP.asp1-tRNA + 104 EF-Tu.GTP.gln1-tRNA + 13 EF-Tu.GTP.gln2-tRNA + 143 EF-Tu.GTP.glu1-tRNA + 260 EF-Tu.GTP.gly1-tRNA + 26 EF-Tu.GTP.hisR-tRNA + 143 EF-Tu.GTP.ile1-tRNA + 208 EF-Tu.GTP.leu1-tRNA + 13 EF-Tu.GTP.leuU-tRNA + 299 EF-Tu.GTP.lys1-tRNA + 78 EF-Tu.GTP.met1-tRNA + 52 EF-Tu.GTP.phe1-tRNA + 78 EF-Tu.GTP.pro1-tRNA + 13 EF-Tu.GTP.proM-tRNA + 26 EF-Tu.GTP.ser1-tRNA + 39 EF-Tu.GTP.ser2-tRNA + 39 EF-Tu.GTP.serV-tRNA + 91 EF-Tu.GTP.thr1-tRNA + 65 EF-Tu.GTP.thr2-tRNA + 13 EF-Tu.GTP.thrU-tRNA + 39 EF-Tu.GTP.tyr1-tRNA + 169 EF-Tu.GTP.val1-tRNA + 208 EF-Tu.GTP.val3-tRNA + 15145 mg2 + rib_ini_b3984_13 -> rib_70_elo1_b3984_13_cplx

4041. tl_elo_b3984_13_rib2
   3016 H2O + rib_70_elo1_b3984_13_cplx -> 3016 EF-G.GDP + 3016 EF-Tu.GDP + 416 ala1_tRNA + 13 ala2_tRNA + 143 arg1_tRNA + 143 asn1_tRNA + 182 asp1_tRNA + 13 fmet_tRNA + 104 gln1_tRNA + 13 gln2_tRNA + 143 glu1_tRNA + 260 gly1_tRNA + 6032 H+ + 26 hisR_tRNA + 143 ile1_tRNA + 208 leu1_tRNA + 13 leuU_tRNA + 299 lys1_tRNA + 78 met1_tRNA + 15145 mg2 + 52 phe1_tRNA + 6032 Phosphate + 78 pro1_tRNA + 13 proM_tRNA + rib_70_elo2_b3984_13_cplx + 26 ser1_tRNA + 39 ser2_tRNA + 39 serV_tRNA + 91 thr1_tRNA + 65 thr2_tRNA + 13 thrU_tRNA + 39 tyr1_tRNA + 169 val1_tRNA + 208 val3_tRNA

4042. tl_elo_b3984_1_rib1
   233 EF-G.GTP + 32 EF-Tu.GTP.ala1-tRNA + EF-Tu.GTP.ala2-tRNA + 11 EF-Tu.GTP.arg1-tRNA + 12 EF-Tu.GTP.asn1-tRNA + 14 EF-Tu.GTP.asp1-tRNA + 8 EF-Tu.GTP.gln1-tRNA + EF-Tu.GTP.gln2-tRNA + 11 EF-Tu.GTP.glu1-tRNA + 20 EF-Tu.GTP.gly1-tRNA + 2 EF-Tu.GTP.hisR-tRNA + 11 EF-Tu.GTP.ile1-tRNA + 16 EF-Tu.GTP.leu1-tRNA + EF-Tu.GTP.leuU-tRNA + 23 EF-Tu.GTP.lys1-tRNA + 6 EF-Tu.GTP.met1-tRNA + 4 EF-Tu.GTP.phe1-tRNA + 6 EF-Tu.GTP.pro1-tRNA + EF-Tu.GTP.proM-tRNA + 2 EF-Tu.GTP.ser1-tRNA + 3 EF-Tu.GTP.ser2-tRNA + 3 EF-Tu.GTP.serV-tRNA + 7 EF-Tu.GTP.thr1-tRNA + 5 EF-Tu.GTP.thr2-tRNA + EF-Tu.GTP.thrU-tRNA + 3 EF-Tu.GTP.tyr1-tRNA + 13 EF-Tu.GTP.val1-tRNA + 16 EF-Tu.GTP.val3-tRNA + 1165 mg2 + rib_ini_b3984_1 -> rib_70_elo1_b3984_1_cplx

4043. tl_elo_b3984_1_rib2
   232 H2O + rib_70_elo1_b3984_1_cplx -> 232 EF-G.GDP + 232 EF-Tu.GDP + 32 ala1_tRNA + ala2_tRNA + 11 arg1_tRNA + 11 asn1_tRNA + 14 asp1_tRNA + fmet_tRNA + 8 gln1_tRNA + gln2_tRNA + 11 glu1_tRNA + 20 gly1_tRNA + 464 H+ + 2 hisR_tRNA + 11 ile1_tRNA + 16 leu1_tRNA + leuU_tRNA + 23 lys1_tRNA + 6 met1_tRNA + 1165 mg2 + 4 phe1_tRNA + 464 Phosphate + 6 pro1_tRNA + proM_tRNA + rib_70_elo2_b3984_1_cplx + 2 ser1_tRNA + 3 ser2_tRNA + 3 serV_tRNA + 7 thr1_tRNA + 5 thr2_tRNA + thrU_tRNA + 3 tyr1_tRNA + 13 val1_tRNA + 16 val3_tRNA

4044. tl_elo_b3984_6_rib1
   1398 EF-G.GTP + 192 EF-Tu.GTP.ala1-tRNA + 6 EF-Tu.GTP.ala2-tRNA + 66 EF-Tu.GTP.arg1-tRNA + 72 EF-Tu.GTP.asn1-tRNA + 84 EF-Tu.GTP.asp1-tRNA + 48 EF-Tu.GTP.gln1-tRNA + 6 EF-Tu.GTP.gln2-tRNA + 66 EF-Tu.GTP.glu1-tRNA + 120 EF-Tu.GTP.gly1-tRNA + 12 EF-Tu.GTP.hisR-tRNA + 66 EF-Tu.GTP.ile1-tRNA + 96 EF-Tu.GTP.leu1-tRNA + 6 EF-Tu.GTP.leuU-tRNA + 138 EF-Tu.GTP.lys1-tRNA + 36 EF-Tu.GTP.met1-tRNA + 24 EF-Tu.GTP.phe1-tRNA + 36 EF-Tu.GTP.pro1-tRNA + 6 EF-Tu.GTP.proM-tRNA + 12 EF-Tu.GTP.ser1-tRNA + 18 EF-Tu.GTP.ser2-tRNA + 18 EF-Tu.GTP.serV-tRNA + 42 EF-Tu.GTP.thr1-tRNA + 30 EF-Tu.GTP.thr2-tRNA + 6 EF-Tu.GTP.thrU-tRNA + 18 EF-Tu.GTP.tyr1-tRNA + 78 EF-Tu.GTP.val1-tRNA + 96 EF-Tu.GTP.val3-tRNA + 6990 mg2 + rib_ini_b3984_6 -> rib_70_elo1_b3984_6_cplx

4045. tl_elo_b3984_6_rib2
   1392 H2O + rib_70_elo1_b3984_6_cplx -> 1392 EF-G.GDP + 1392 EF-Tu.GDP + 192 ala1_tRNA + 6 ala2_tRNA + 66 arg1_tRNA + 66 asn1_tRNA + 84 asp1_tRNA + 6 fmet_tRNA + 48 gln1_tRNA + 6 gln2_tRNA + 66 glu1_tRNA + 120 gly1_tRNA + 2784 H+ + 12 hisR_tRNA + 66 ile1_tRNA + 96 leu1_tRNA + 6 leuU_tRNA + 138 lys1_tRNA + 36 met1_tRNA + 6990 mg2 + 24 phe1_tRNA + 2784 Phosphate + 36 pro1_tRNA + 6 proM_tRNA + rib_70_elo2_b3984_6_cplx + 12 ser1_tRNA + 18 ser2_tRNA + 18 serV_tRNA + 42 thr1_tRNA + 30 thr2_tRNA + 6 thrU_tRNA + 18 tyr1_tRNA + 78 val1_tRNA + 96 val3_tRNA

4046. tl_elo_b3985_1_rib1
   164 EF-G.GTP + 30 EF-Tu.GTP.ala1-tRNA + 3 EF-Tu.GTP.ala2-tRNA + 12 EF-Tu.GTP.arg1-tRNA + 3 EF-Tu.GTP.asn1-tRNA + 6 EF-Tu.GTP.asp1-tRNA + EF-Tu.GTP.cysT-tRNA + EF-Tu.GTP.gln1-tRNA + 2 EF-Tu.GTP.gln2-tRNA + 15 EF-Tu.GTP.glu1-tRNA + 9 EF-Tu.GTP.gly1-tRNA + EF-Tu.GTP.hisR-tRNA + 5 EF-Tu.GTP.ile1-tRNA + 13 EF-Tu.GTP.leu1-tRNA + EF-Tu.GTP.leuU-tRNA + EF-Tu.GTP.leuZ-tRNA + 12 EF-Tu.GTP.lys1-tRNA + 5 EF-Tu.GTP.met1-tRNA + 6 EF-Tu.GTP.phe1-tRNA + 5 EF-Tu.GTP.pro1-tRNA + EF-Tu.GTP.ser1-tRNA + 3 EF-Tu.GTP.ser2-tRNA + EF-Tu.GTP.ser3-tRNA + EF-Tu.GTP.serV-tRNA + 4 EF-Tu.GTP.thr1-tRNA + 5 EF-Tu.GTP.thr2-tRNA + 3 EF-Tu.GTP.tyr1-tRNA + 6 EF-Tu.GTP.val1-tRNA + 2 EF-Tu.GTP.val2-tRNA + 7 EF-Tu.GTP.val3-tRNA + 820 mg2 + rib_ini_b3985_1 -> rib_70_elo1_b3985_1_cplx

4047. tl_elo_b3985_1_rib2
   163 H2O + rib_70_elo1_b3985_1_cplx -> 163 EF-G.GDP + 163 EF-Tu.GDP + 29 ala1_tRNA + 3 ala2_tRNA + 12 arg1_tRNA + 3 asn1_tRNA + 6 asp1_tRNA + cysT_tRNA + fmet_tRNA + gln1_tRNA + 2 gln2_tRNA + 15 glu1_tRNA + 9 gly1_tRNA + 326 H+ + hisR_tRNA + 5 ile1_tRNA + 13 leu1_tRNA + leuU_tRNA + leuZ_tRNA + 12 lys1_tRNA + 5 met1_tRNA + 820 mg2 + 6 phe1_tRNA + 326 Phosphate + 5 pro1_tRNA + rib_70_elo2_b3985_1_cplx + ser1_tRNA + 3 ser2_tRNA + ser3_tRNA + serV_tRNA + 4 thr1_tRNA + 5 thr2_tRNA + 3 tyr1_tRNA + 6 val1_tRNA + 2 val2_tRNA + 7 val3_tRNA

4048. tl_elo_b3985_4_rib1
   656 EF-G.GTP + 120 EF-Tu.GTP.ala1-tRNA + 12 EF-Tu.GTP.ala2-tRNA + 48 EF-Tu.GTP.arg1-tRNA + 12 EF-Tu.GTP.asn1-tRNA + 24 EF-Tu.GTP.asp1-tRNA + 4 EF-Tu.GTP.cysT-tRNA + 4 EF-Tu.GTP.gln1-tRNA + 8 EF-Tu.GTP.gln2-tRNA + 60 EF-Tu.GTP.glu1-tRNA + 36 EF-Tu.GTP.gly1-tRNA + 4 EF-Tu.GTP.hisR-tRNA + 20 EF-Tu.GTP.ile1-tRNA + 52 EF-Tu.GTP.leu1-tRNA + 4 EF-Tu.GTP.leuU-tRNA + 4 EF-Tu.GTP.leuZ-tRNA + 48 EF-Tu.GTP.lys1-tRNA + 20 EF-Tu.GTP.met1-tRNA + 24 EF-Tu.GTP.phe1-tRNA + 20 EF-Tu.GTP.pro1-tRNA + 4 EF-Tu.GTP.ser1-tRNA + 12 EF-Tu.GTP.ser2-tRNA + 4 EF-Tu.GTP.ser3-tRNA + 4 EF-Tu.GTP.serV-tRNA + 16 EF-Tu.GTP.thr1-tRNA + 20 EF-Tu.GTP.thr2-tRNA + 12 EF-Tu.GTP.tyr1-tRNA + 24 EF-Tu.GTP.val1-tRNA + 8 EF-Tu.GTP.val2-tRNA + 28 EF-Tu.GTP.val3-tRNA + 3280 mg2 + rib_ini_b3985_4 -> rib_70_elo1_b3985_4_cplx

4049. tl_elo_b3985_4_rib2
   652 H2O + rib_70_elo1_b3985_4_cplx -> 652 EF-G.GDP + 652 EF-Tu.GDP + 116 ala1_tRNA + 12 ala2_tRNA + 48 arg1_tRNA + 12 asn1_tRNA + 24 asp1_tRNA + 4 cysT_tRNA + 4 fmet_tRNA + 4 gln1_tRNA + 8 gln2_tRNA + 60 glu1_tRNA + 36 gly1_tRNA + 1304 H+ + 4 hisR_tRNA + 20 ile1_tRNA + 52 leu1_tRNA + 4 leuU_tRNA + 4 leuZ_tRNA + 48 lys1_tRNA + 20 met1_tRNA + 3280 mg2 + 24 phe1_tRNA + 1304 Phosphate + 20 pro1_tRNA + rib_70_elo2_b3985_4_cplx + 4 ser1_tRNA + 12 ser2_tRNA + 4 ser3_tRNA + 4 serV_tRNA + 16 thr1_tRNA + 20 thr2_tRNA + 12 tyr1_tRNA + 24 val1_tRNA + 8 val2_tRNA + 28 val3_tRNA

4050. tl_elo_b3985_9_rib1
   1476 EF-G.GTP + 270 EF-Tu.GTP.ala1-tRNA + 27 EF-Tu.GTP.ala2-tRNA + 108 EF-Tu.GTP.arg1-tRNA + 27 EF-Tu.GTP.asn1-tRNA + 54 EF-Tu.GTP.asp1-tRNA + 9 EF-Tu.GTP.cysT-tRNA + 9 EF-Tu.GTP.gln1-tRNA + 18 EF-Tu.GTP.gln2-tRNA + 135 EF-Tu.GTP.glu1-tRNA + 81 EF-Tu.GTP.gly1-tRNA + 9 EF-Tu.GTP.hisR-tRNA + 45 EF-Tu.GTP.ile1-tRNA + 117 EF-Tu.GTP.leu1-tRNA + 9 EF-Tu.GTP.leuU-tRNA + 9 EF-Tu.GTP.leuZ-tRNA + 108 EF-Tu.GTP.lys1-tRNA + 45 EF-Tu.GTP.met1-tRNA + 54 EF-Tu.GTP.phe1-tRNA + 45 EF-Tu.GTP.pro1-tRNA + 9 EF-Tu.GTP.ser1-tRNA + 27 EF-Tu.GTP.ser2-tRNA + 9 EF-Tu.GTP.ser3-tRNA + 9 EF-Tu.GTP.serV-tRNA + 36 EF-Tu.GTP.thr1-tRNA + 45 EF-Tu.GTP.thr2-tRNA + 27 EF-Tu.GTP.tyr1-tRNA + 54 EF-Tu.GTP.val1-tRNA + 18 EF-Tu.GTP.val2-tRNA + 63 EF-Tu.GTP.val3-tRNA + 7380 mg2 + rib_ini_b3985_9 -> rib_70_elo1_b3985_9_cplx

4051. tl_elo_b3985_9_rib2
   1467 H2O + rib_70_elo1_b3985_9_cplx -> 1467 EF-G.GDP + 1467 EF-Tu.GDP + 261 ala1_tRNA + 27 ala2_tRNA + 108 arg1_tRNA + 27 asn1_tRNA + 54 asp1_tRNA + 9 cysT_tRNA + 9 fmet_tRNA + 9 gln1_tRNA + 18 gln2_tRNA + 135 glu1_tRNA + 81 gly1_tRNA + 2934 H+ + 9 hisR_tRNA + 45 ile1_tRNA + 117 leu1_tRNA + 9 leuU_tRNA + 9 leuZ_tRNA + 108 lys1_tRNA + 45 met1_tRNA + 7380 mg2 + 54 phe1_tRNA + 2934 Phosphate + 45 pro1_tRNA + rib_70_elo2_b3985_9_cplx + 9 ser1_tRNA + 27 ser2_tRNA + 9 ser3_tRNA + 9 serV_tRNA + 36 thr1_tRNA + 45 thr2_tRNA + 27 tyr1_tRNA + 54 val1_tRNA + 18 val2_tRNA + 63 val3_tRNA

4052. tl_elo_b3986_1_rib1
   120 EF-G.GTP + 28 EF-Tu.GTP.ala1-tRNA + EF-Tu.GTP.arg1-tRNA + EF-Tu.GTP.asn1-tRNA + 6 EF-Tu.GTP.asp1-tRNA + EF-Tu.GTP.gln2-tRNA + 16 EF-Tu.GTP.glu1-tRNA + 8 EF-Tu.GTP.gly1-tRNA + 6 EF-Tu.GTP.ile1-tRNA + 8 EF-Tu.GTP.leu1-tRNA + 13 EF-Tu.GTP.lys1-tRNA + 3 EF-Tu.GTP.met1-tRNA + 2 EF-Tu.GTP.phe1-tRNA + 2 EF-Tu.GTP.pro1-tRNA + EF-Tu.GTP.ser1-tRNA + 4 EF-Tu.GTP.ser2-tRNA + EF-Tu.GTP.serV-tRNA + 3 EF-Tu.GTP.thr2-tRNA + 8 EF-Tu.GTP.val1-tRNA + 8 EF-Tu.GTP.val3-tRNA + 600 mg2 + rib_ini_b3986_1 -> rib_70_elo1_b3986_1_cplx

4053. tl_elo_b3986_1_rib2
   119 H2O + rib_70_elo1_b3986_1_cplx -> 119 EF-G.GDP + 119 EF-Tu.GDP + 28 ala1_tRNA + arg1_tRNA + asn1_tRNA + 6 asp1_tRNA + fmet_tRNA + gln2_tRNA + 16 glu1_tRNA + 8 gly1_tRNA + 238 H+ + 6 ile1_tRNA + 8 leu1_tRNA + 12 lys1_tRNA + 3 met1_tRNA + 600 mg2 + 2 phe1_tRNA + 238 Phosphate + 2 pro1_tRNA + rib_70_elo2_b3986_1_cplx + ser1_tRNA + 4 ser2_tRNA + serV_tRNA + 3 thr2_tRNA + 8 val1_tRNA + 8 val3_tRNA

4054. tl_elo_b3986_3_rib1
   360 EF-G.GTP + 84 EF-Tu.GTP.ala1-tRNA + 3 EF-Tu.GTP.arg1-tRNA + 3 EF-Tu.GTP.asn1-tRNA + 18 EF-Tu.GTP.asp1-tRNA + 3 EF-Tu.GTP.gln2-tRNA + 48 EF-Tu.GTP.glu1-tRNA + 24 EF-Tu.GTP.gly1-tRNA + 18 EF-Tu.GTP.ile1-tRNA + 24 EF-Tu.GTP.leu1-tRNA + 39 EF-Tu.GTP.lys1-tRNA + 9 EF-Tu.GTP.met1-tRNA + 6 EF-Tu.GTP.phe1-tRNA + 6 EF-Tu.GTP.pro1-tRNA + 3 EF-Tu.GTP.ser1-tRNA + 12 EF-Tu.GTP.ser2-tRNA + 3 EF-Tu.GTP.serV-tRNA + 9 EF-Tu.GTP.thr2-tRNA + 24 EF-Tu.GTP.val1-tRNA + 24 EF-Tu.GTP.val3-tRNA + 1800 mg2 + rib_ini_b3986_3 -> rib_70_elo1_b3986_3_cplx

4055. tl_elo_b3986_3_rib2
   357 H2O + rib_70_elo1_b3986_3_cplx -> 357 EF-G.GDP + 357 EF-Tu.GDP + 84 ala1_tRNA + 3 arg1_tRNA + 3 asn1_tRNA + 18 asp1_tRNA + 3 fmet_tRNA + 3 gln2_tRNA + 48 glu1_tRNA + 24 gly1_tRNA + 714 H+ + 18 ile1_tRNA + 24 leu1_tRNA + 36 lys1_tRNA + 9 met1_tRNA + 1800 mg2 + 6 phe1_tRNA + 714 Phosphate + 6 pro1_tRNA + rib_70_elo2_b3986_3_cplx + 3 ser1_tRNA + 12 ser2_tRNA + 3 serV_tRNA + 9 thr2_tRNA + 24 val1_tRNA + 24 val3_tRNA

4056. tl_elo_b3986_7_rib1
   840 EF-G.GTP + 196 EF-Tu.GTP.ala1-tRNA + 7 EF-Tu.GTP.arg1-tRNA + 7 EF-Tu.GTP.asn1-tRNA + 42 EF-Tu.GTP.asp1-tRNA + 7 EF-Tu.GTP.gln2-tRNA + 112 EF-Tu.GTP.glu1-tRNA + 56 EF-Tu.GTP.gly1-tRNA + 42 EF-Tu.GTP.ile1-tRNA + 56 EF-Tu.GTP.leu1-tRNA + 91 EF-Tu.GTP.lys1-tRNA + 21 EF-Tu.GTP.met1-tRNA + 14 EF-Tu.GTP.phe1-tRNA + 14 EF-Tu.GTP.pro1-tRNA + 7 EF-Tu.GTP.ser1-tRNA + 28 EF-Tu.GTP.ser2-tRNA + 7 EF-Tu.GTP.serV-tRNA + 21 EF-Tu.GTP.thr2-tRNA + 56 EF-Tu.GTP.val1-tRNA + 56 EF-Tu.GTP.val3-tRNA + 4200 mg2 + rib_ini_b3986_7 -> rib_70_elo1_b3986_7_cplx

4057. tl_elo_b3986_7_rib2
   833 H2O + rib_70_elo1_b3986_7_cplx -> 833 EF-G.GDP + 833 EF-Tu.GDP + 196 ala1_tRNA + 7 arg1_tRNA + 7 asn1_tRNA + 42 asp1_tRNA + 7 fmet_tRNA + 7 gln2_tRNA + 112 glu1_tRNA + 56 gly1_tRNA + 1666 H+ + 42 ile1_tRNA + 56 leu1_tRNA + 84 lys1_tRNA + 21 met1_tRNA + 4200 mg2 + 14 phe1_tRNA + 1666 Phosphate + 14 pro1_tRNA + rib_70_elo2_b3986_7_cplx + 7 ser1_tRNA + 28 ser2_tRNA + 7 serV_tRNA + 21 thr2_tRNA + 56 val1_tRNA + 56 val3_tRNA

4058. tl_elo_b3987_1_rib1
   1341 EF-G.GTP + 70 EF-Tu.GTP.ala1-tRNA + 9 EF-Tu.GTP.ala2-tRNA + 90 EF-Tu.GTP.arg1-tRNA + 51 EF-Tu.GTP.asn1-tRNA + 92 EF-Tu.GTP.asp1-tRNA + 7 EF-Tu.GTP.cysT-tRNA + 50 EF-Tu.GTP.gln1-tRNA + 8 EF-Tu.GTP.gln2-tRNA + 122 EF-Tu.GTP.glu1-tRNA + 104 EF-Tu.GTP.gly1-tRNA + 2 EF-Tu.GTP.glyU-tRNA + 19 EF-Tu.GTP.hisR-tRNA + 84 EF-Tu.GTP.ile1-tRNA + 99 EF-Tu.GTP.leu1-tRNA + 6 EF-Tu.GTP.leu2-tRNA + 21 EF-Tu.GTP.leuU-tRNA + EF-Tu.GTP.leuZ-tRNA + 80 EF-Tu.GTP.lys1-tRNA + 36 EF-Tu.GTP.met1-tRNA + 44 EF-Tu.GTP.phe1-tRNA + 38 EF-Tu.GTP.pro1-tRNA + 8 EF-Tu.GTP.pro2-tRNA + 10 EF-Tu.GTP.proM-tRNA + 31 EF-Tu.GTP.ser1-tRNA + 23 EF-Tu.GTP.ser2-tRNA + 3 EF-Tu.GTP.ser3-tRNA + 17 EF-Tu.GTP.serV-tRNA + 34 EF-Tu.GTP.thr1-tRNA + 17 EF-Tu.GTP.thr2-tRNA + 6 EF-Tu.GTP.thr3-tRNA + 3 EF-Tu.GTP.thrU-tRNA + 4 EF-Tu.GTP.trpT-tRNA + 43 EF-Tu.GTP.tyr1-tRNA + 55 EF-Tu.GTP.val1-tRNA + 13 EF-Tu.GTP.val2-tRNA + 41 EF-Tu.GTP.val3-tRNA + 6705 mg2 + rib_ini_b3987_1 -> rib_70_elo1_b3987_1_cplx

4059. tl_elo_b3987_1_rib2
   1340 H2O + rib_70_elo1_b3987_1_cplx -> 1340 EF-G.GDP + 1340 EF-Tu.GDP + 70 ala1_tRNA + 9 ala2_tRNA + 90 arg1_tRNA + 51 asn1_tRNA + 92 asp1_tRNA + 7 cysT_tRNA + fmet_tRNA + 50 gln1_tRNA + 8 gln2_tRNA + 121 glu1_tRNA + 104 gly1_tRNA + 2 glyU_tRNA + 2680 H+ + 19 hisR_tRNA + 84 ile1_tRNA + 99 leu1_tRNA + 6 leu2_tRNA + 21 leuU_tRNA + leuZ_tRNA + 80 lys1_tRNA + 36 met1_tRNA + 6705 mg2 + 44 phe1_tRNA + 2680 Phosphate + 38 pro1_tRNA + 8 pro2_tRNA + 10 proM_tRNA + rib_70_elo2_b3987_1_cplx + 31 ser1_tRNA + 23 ser2_tRNA + 3 ser3_tRNA + 17 serV_tRNA + 34 thr1_tRNA + 17 thr2_tRNA + 6 thr3_tRNA + 3 thrU_tRNA + 4 trpT_tRNA + 43 tyr1_tRNA + 55 val1_tRNA + 13 val2_tRNA + 41 val3_tRNA

4060. tl_elo_b3987_39_rib1
   52299 EF-G.GTP + 2730 EF-Tu.GTP.ala1-tRNA + 351 EF-Tu.GTP.ala2-tRNA + 3510 EF-Tu.GTP.arg1-tRNA + 1989 EF-Tu.GTP.asn1-tRNA + 3588 EF-Tu.GTP.asp1-tRNA + 273 EF-Tu.GTP.cysT-tRNA + 1950 EF-Tu.GTP.gln1-tRNA + 312 EF-Tu.GTP.gln2-tRNA + 4758 EF-Tu.GTP.glu1-tRNA + 4056 EF-Tu.GTP.gly1-tRNA + 78 EF-Tu.GTP.glyU-tRNA + 741 EF-Tu.GTP.hisR-tRNA + 3276 EF-Tu.GTP.ile1-tRNA + 3861 EF-Tu.GTP.leu1-tRNA + 234 EF-Tu.GTP.leu2-tRNA + 819 EF-Tu.GTP.leuU-tRNA + 39 EF-Tu.GTP.leuZ-tRNA + 3120 EF-Tu.GTP.lys1-tRNA + 1404 EF-Tu.GTP.met1-tRNA + 1716 EF-Tu.GTP.phe1-tRNA + 1482 EF-Tu.GTP.pro1-tRNA + 312 EF-Tu.GTP.pro2-tRNA + 390 EF-Tu.GTP.proM-tRNA + 1209 EF-Tu.GTP.ser1-tRNA + 897 EF-Tu.GTP.ser2-tRNA + 117 EF-Tu.GTP.ser3-tRNA + 663 EF-Tu.GTP.serV-tRNA + 1326 EF-Tu.GTP.thr1-tRNA + 663 EF-Tu.GTP.thr2-tRNA + 234 EF-Tu.GTP.thr3-tRNA + 117 EF-Tu.GTP.thrU-tRNA + 156 EF-Tu.GTP.trpT-tRNA + 1677 EF-Tu.GTP.tyr1-tRNA + 2145 EF-Tu.GTP.val1-tRNA + 507 EF-Tu.GTP.val2-tRNA + 1599 EF-Tu.GTP.val3-tRNA + 261495 mg2 + rib_ini_b3987_39 -> rib_70_elo1_b3987_39_cplx